noduleModel (diCenzo-Lab/011_2023_Soybean_FBA): Reactions with no subsystem (part 7 of 17)
Organism: an organism or community that the file does not name
2697 reactions and 6129 genes.

- Nodule_CPD-14495 + Nodule_MNXM1 + Nodule_MNXM4 + Nodule_NADPH → Nodule_CPD-14496 + Nodule_MNXM2 + Nodule_NADP in the cytosol. Nodule_R_RXN-13502_c, encoded by Nodule_GN7V-63465 or Nodule_GN7V-61613 or Nodule_GN7V-49388 or Nodule_GN7V-47245 or Nodule_GN7V-47142 or Nodule_GN7V-65190.
- Nodule_CPD-11529 + Nodule_MNXM2 → Nodule_CO-A + Nodule_CPD-731 + Nodule_MNXM1 in the cytosol. Nodule_R_RXN-10708_c, no gene assigned.
- Nodule_CPD-731 → Nodule_CPD-734 in the cytosol. Nodule_R_RXN-745_c, no gene assigned.
- Nodule_ATP + Nodule_CPD-734 + Nodule_MNXM231 → Nodule_AMP + Nodule_CPD-11232 + Nodule_MNXM1 + Nodule_PPI in the cytosol. Nodule_R_RXN-10435_c, encoded by Nodule_GN7V-46839 or Nodule_GN7V-52574 or Nodule_GN7V-50505 or Nodule_GN7V-63410 or Nodule_GN7V-51388 or Nodule_GN7V-53372 or Nodule_GN7V-57320 or Nodule_GN7V-50625 or Nodule_GN7V-44407 or Nodule_GN7V-55777 or Nodule_GN7V-43532 or Nodule_GN7V-59981 or Nodule_GN7V-61649 or Nodule_GN7V-53369 or Nodule_GN7V-41074.
- Nodule_CPD-11232 → Nodule_CPD-11259 in the cytosol. Nodule_R_RXN-10454_c, no gene assigned.
- Nodule_CPD-6948 + Nodule_MNXM1 + Nodule_MNXM4 + Nodule_NADPH → Nodule_CPD-14499 + Nodule_MNXM2 + Nodule_NADP in the cytosol. Nodule_R_RXN-13503_c, encoded by Nodule_GN7V-63465 or Nodule_GN7V-49283 or Nodule_GN7V-58057 or Nodule_GN7V-61613 or Nodule_GN7V-49388 or Nodule_GN7V-47245 or Nodule_GN7V-47142 or Nodule_GN7V-65190 or Nodule_GN7V-65518.
- Nodule_CPD-14499 + Nodule_MNXM1 + Nodule_MNXM4 + Nodule_NADPH → Nodule_CPD-14498 + 2 Nodule_MNXM2 + Nodule_NADP in the cytosol. Nodule_R_RXN-13504_c, encoded by Nodule_GN7V-63465 or Nodule_GN7V-49283 or Nodule_GN7V-58057 or Nodule_GN7V-61613 or Nodule_GN7V-49388 or Nodule_GN7V-47245 or Nodule_GN7V-47142 or Nodule_GN7V-65190 or Nodule_GN7V-65518.
- Nodule_CPD-14498 + Nodule_MNXM4 + Nodule_NADPH → Nodule_CPD-9459 + Nodule_MNXM2 + Nodule_NADP in the cytosol. Nodule_R_RXN-13505_c, encoded by Nodule_GN7V-63465 or Nodule_GN7V-49283 or Nodule_GN7V-58057 or Nodule_GN7V-61613 or Nodule_GN7V-49388 or Nodule_GN7V-47245 or Nodule_GN7V-47142 or Nodule_GN7V-65190 or Nodule_GN7V-65518.
- Nodule_CPD-10546 + Nodule_MNXM2 → Nodule_INDOLE_ACETATE_AUXIN + Nodule_MNXM157 + Nodule_MNXM1 in the cytosol. Nodule_R_RXN-10711_c, encoded by Nodule_GN7V-58542 or Nodule_GN7V-61755 or Nodule_GN7V-42600 or Nodule_GN7V-54189.
- Nodule_ATP + Nodule_INDOLE_ACETATE_AUXIN + Nodule_MNXM61 → Nodule_AMP + Nodule_CPD-11228 + Nodule_MNXM1 + Nodule_PPI in the cytosol. Nodule_R_RXN-10431_c, encoded by Nodule_GN7V-48221 or Nodule_GN7V-60575 or Nodule_GN7V-41233 or Nodule_GN7V-45715 or Nodule_GN7V-57180 or Nodule_GN7V-44607 or Nodule_GN7V-64086 or Nodule_GN7V-54942 or Nodule_GN7V-45895 or Nodule_GN7V-47327 or Nodule_GN7V-52665 or Nodule_GN7V-52818 or Nodule_GN7V-56245 or Nodule_GN7V-57130 or Nodule_GN7V-60248 or Nodule_GN7V-60912.
- Nodule_CPD-90 + 3 Nodule_MNXM1 + 3 Nodule_MNXM4 + 3 Nodule_NADPH → Nodule_CPD-14493 + 4 Nodule_MNXM2 + 3 Nodule_NADP in the cytosol. Nodule_R_RXN-13507_c, encoded by Nodule_GN7V-49388 or Nodule_GN7V-47245 or Nodule_GN7V-47142 or Nodule_GN7V-65190.
- Nodule_MNXM2 + Nodule_Myristoyl-ACPs → Nodule_ACP + Nodule_CPD-7836 + Nodule_MNXM1 in the cytosol. Nodule_R_RXN-10727_c, encoded by Nodule_GN7V-66555.
- Nodule_CPD-6948 + 2 Nodule_MNXM1 + 3 Nodule_MNXM4 + 3 Nodule_NADPH → Nodule_CPD-9459 + 4 Nodule_MNXM2 + 3 Nodule_NADP in the cytosol. Nodule_R_RXN-13509_c, encoded by Nodule_GN7V-63465 or Nodule_GN7V-49283 or Nodule_GN7V-58057 or Nodule_GN7V-61613 or Nodule_GN7V-49388 or Nodule_GN7V-47245 or Nodule_GN7V-47142 or Nodule_GN7V-65190 or Nodule_GN7V-65518.
- Nodule_MNXM2 + Nodule_MNXM4 + Nodule_SPERMIDINE → Nodule_4-AMINO-BUTYRALDEHYDE + Nodule_CPD-313 + Nodule_MNXM22 in the cytosol. Nodule_R_RXN-10747_c, no gene assigned.
- Nodule_4-AMINO-BUTYRALDEHYDE ⇌ Nodule_CPD-6124 + Nodule_MNXM2 in the cytosol. Nodule_R_RXN-6423_c, no gene assigned.
- Nodule_CPD6666-1 + Nodule_MNXM2 → Nodule_MNXM15 + Nodule_OLEATE-CPD in the cytosol. Nodule_R_RXN-10756_c, encoded by Nodule_GN7V-47473 or Nodule_GN7V-41861 or Nodule_GN7V-45138 or Nodule_GN7V-57727 or Nodule_GN7V-63874 or Nodule_GN7V-46099.
- Nodule_ADENOSINE_DIPHOSPHATE_RIBOSE + Nodule_MNXM2 → Nodule_AMP + 2 Nodule_MNXM1 + Nodule_RIBOSE-1P in the cytosol. Nodule_R_RXN-10763_c, encoded by Nodule_GN7V-54813 or Nodule_GN7V-45462 or Nodule_GN7V-56087 or Nodule_GN7V-61943.
- Nodule_MNXM1 + Nodule_NADPH + Nodule_PHENYLACETALDEHYDE → Nodule_CPD-7035 + Nodule_NADP in the cytosol. Nodule_R_RXN-13536_c, encoded by Nodule_GN7V-57757.
- Nodule_CPD-316 + Nodule_NADP → 2 Nodule_MNXM1 + Nodule_NADPH + Nodule_RIBOFLAVIN in the cytosol. Nodule_R_NADPH-DEHYDROGENASE-FLAVIN-RXN_c, encoded by Nodule_GN7V-46197.
- 2 Nodule_MNXM1 + 2 Nodule_MNXM4 + 2 Nodule_MNXM70 + 2 Nodule_NADPH → 2 Nodule_CPD-13518 + 2 Nodule_MNXM2 + 2 Nodule_NADP in the cytosol. Nodule_R_RXN-13564_c, encoded by Nodule_GN7V-66572 or Nodule_GN7V-43585 or Nodule_GN7V-46979 or Nodule_GN7V-48894 or Nodule_GN7V-60362.
- 2 Nodule_CPD-13518 + 2 Nodule_MNXM4 + Nodule_NADPH → 2 Nodule_L-CITRULLINE + Nodule_MNXM1 + 2 Nodule_MNXM228 + 2 Nodule_MNXM2 + Nodule_NADP in the cytosol. Nodule_R_RXN-13565_c, encoded by Nodule_GN7V-66572 or Nodule_GN7V-43585 or Nodule_GN7V-46979 or Nodule_GN7V-48894 or Nodule_GN7V-60362.
- Nodule_ATP + Nodule_L-CITRULLINE + Nodule_MNXM42 → Nodule_AMP + Nodule_L-ARGININO-SUCCINATE + Nodule_MNXM1 + Nodule_PPI in the cytosol. Nodule_R_ARGSUCCINSYN-RXN_c, encoded by Nodule_GN7V-50604 or Nodule_GN7V-61864 or Nodule_GN7V-42838 or Nodule_GN7V-62794 or Nodule_GN7V-42230 or Nodule_GN7V-65644.
- Nodule_L-ARGININO-SUCCINATE → Nodule_MNXM70 + Nodule_MNXM93 in the cytosol. Nodule_R_ARGSUCCINLYA-RXN_c, encoded by Nodule_GN7V-52935 or Nodule_GN7V-62180.
- Nodule_CPD-9777 + Nodule_NADP ⇌ Nodule_CPD-9775 + 2 Nodule_MNXM1 + Nodule_NADPH in the cytosol. Nodule_R_RXN-13587_c, encoded by Nodule_GN7V-51488 or Nodule_GN7V-45214 or Nodule_GN7V-51032 or Nodule_GN7V-54226 or Nodule_GN7V-54996 or Nodule_GN7V-52765 or Nodule_GN7V-66668.
- Nodule_CPD-8606 + 2 Nodule_MNXM1 + 3 Nodule_MNXM4 + 3 Nodule_NADPH → Nodule_CPD-8609 + Nodule_FORMATE + 4 Nodule_MNXM2 + 3 Nodule_NADP in the cytosol. Nodule_R_RXN-13707_c, no gene assigned.
- Nodule_CPD-11641 + Nodule_MNXM2 → Nodule_CPD-182 + Nodule_GLC in the cytosol. Nodule_R_RXN-10769_c, encoded by Nodule_GN7V-57342 or Nodule_GN7V-64101 or Nodule_GN7V-67093.
- Nodule_CPD-3605 + Nodule_MNXM2 → 2 Nodule_GLC in the cytosol. Nodule_R_RXN-10772_c, encoded by Nodule_GN7V-57342 or Nodule_GN7V-64101 or Nodule_GN7V-67093.
- Nodule_MNXM1142 + Nodule_MNXM2 → 2 Nodule_GLC in the cytosol. Nodule_R_RXN-10773_c, encoded by Nodule_GN7V-57342 or Nodule_GN7V-64101 or Nodule_GN7V-67093.
- Nodule_CPD0-1137 + Nodule_MNXM2 → Nodule_AMP + Nodule_CPD-607 + Nodule_MNXM1 in the cytosol. Nodule_R_RXN-10774_c, encoded by Nodule_GN7V-63688 or Nodule_GN7V-50747 or Nodule_GN7V-55978 or Nodule_GN7V-62753 or Nodule_GN7V-56721 or Nodule_GN7V-55146 or Nodule_GN7V-40751 or Nodule_GN7V-64535 or Nodule_GN7V-66955.
- Nodule_CPD-7246 + Nodule_MNXM1 + Nodule_UTP → Nodule_CPD-14795 + Nodule_PPI in the cytosol. Nodule_R_RXN-13760_c, encoded by Nodule_GN7V-50492 or Nodule_GN7V-61639.
- Nodule_CPD-520 + Nodule_MNXM1 + Nodule_MNXM4 + Nodule_NADPH → Nodule_CPD-14866 + Nodule_MNXM2 + Nodule_NADP in the cytosol. Nodule_R_RXN-13898_c, no gene assigned.
- Nodule_CPD-12575 + Nodule_CPD-14866 → Nodule_CPD-14908 + Nodule_MNXM1 + Nodule_UDP in the cytosol. Nodule_R_RXN-13899_c, no gene assigned.
- Nodule_CPD-14908 + Nodule_S-ADENOSYLMETHIONINE → Nodule_ADENOSYL-HOMO-CYS + Nodule_CPD-14909 + Nodule_MNXM1 in the cytosol. Nodule_R_RXN-13901_c, no gene assigned.
- Nodule_CPD-14443 + Nodule_MNXM1 + Nodule_NADPH → Nodule_DELTA1-PIPERIDEINE-2-6-DICARBOXYLATE + Nodule_MNXM2 + Nodule_NADP in the cytosol. Nodule_R_RXN-14014_c, encoded by Nodule_GN7V-64613 or Nodule_GN7V-65455 or Nodule_GN7V-66798 or Nodule_GN7V-41862 or Nodule_GN7V-56626.
- Nodule_DELTA1-PIPERIDEINE-2-6-DICARBOXYLATE + Nodule_MNXM1 + Nodule_MNXM2 ⇌ Nodule_L-ALPHA-AMINO-EPSILON-KETO-PIMELATE in the cytosol. Nodule_R_RXN-4821_c, no gene assigned.
- Nodule_CPD-11682 + Nodule_MNXM2 → Nodule_CPD-8097 + Nodule_GLC in the cytosol. Nodule_R_RXN-10783_c, encoded by Nodule_GN7V-57342 or Nodule_GN7V-64101 or Nodule_GN7V-67093.
- Nodule_CPD-12575 + Nodule_CPD-8097 → Nodule_CPD-14455 + Nodule_MNXM1 + Nodule_UDP in the cytosol. Nodule_R_RXN-13472_c, encoded by Nodule_GN7V-46440 or Nodule_GN7V-43572.
- Nodule_CPD-6994 + 2 Nodule_MNXM1 + Nodule_MNXM4 + Nodule_NADPH → Nodule_CPD-15079 + Nodule_MNXM2 + Nodule_NADP in the cytosol. Nodule_R_RXN-14077_c, no gene assigned.
- Nodule_CPD-15079 ⇌ Nodule_CPD-15077 + Nodule_MNXM1 in the cytosol. Nodule_R_RXN-14078_c, no gene assigned.
- Nodule_CPD-12575 + Nodule_CPD-15077 → Nodule_8C-Glc-2-hydroxyeriodictyol + Nodule_MNXM1 + Nodule_UDP in the cytosol. Nodule_R_RXN-14079_c, encoded by Nodule_GN7V-63397 or Nodule_GN7V-54949.
- Nodule_8C-Glc-2-hydroxyeriodictyol → Nodule_CPD-15083 + Nodule_MNXM2 in the cytosol. Nodule_R_RXN-14082_c, no gene assigned.
- Nodule_MI-HEXAKISPHOSPHATE + Nodule_MNXM2 → Nodule_MI-PENTAKISPHOSPHATE + Nodule_MNXM9 in the cytosol. Nodule_R_RXN-10940_c, no gene assigned.
- Nodule_MI-PENTAKISPHOSPHATE + Nodule_MNXM2 → Nodule_CPD-6781 + Nodule_MNXM9 in the cytosol. Nodule_R_RXN-7301_c, no gene assigned.
- Nodule_CPD-6781 + Nodule_MNXM2 → Nodule_CPD-6745 + Nodule_MNXM9 in the cytosol. Nodule_R_RXN-7302_c, no gene assigned.
- Nodule_CPD-6745 + Nodule_MNXM2 → Nodule_CPD-6747 + Nodule_MNXM9 in the cytosol. Nodule_R_RXN-7250_c, no gene assigned.
- Nodule_CPD-6747 + Nodule_MNXM2 → Nodule_CPD-6746 + Nodule_MNXM9 in the cytosol. Nodule_R_RXN-7246_c, no gene assigned.
- Nodule_CPD-6746 + Nodule_MNXM2 → Nodule_MNXM9 + Nodule_MYO-INOSITOL in the cytosol. Nodule_R_RXN-7253_c, no gene assigned.
- Nodule_CPD-6747 + Nodule_MNXM2 → Nodule_D-MYO-INOSITOL-1-MONOPHOSPHATE + Nodule_MNXM9 in the cytosol. Nodule_R_RXN-7251_c, no gene assigned.
- Nodule_D-MYO-INOSITOL-1-MONOPHOSPHATE + Nodule_MNXM2 → Nodule_MNXM9 + Nodule_MYO-INOSITOL in the cytosol. Nodule_R_RXN0-5408_c, encoded by Nodule_GN7V-62723 or Nodule_GN7V-47104 or Nodule_GN7V-55181 or Nodule_GN7V-60803 or Nodule_GN7V-41122 or Nodule_GN7V-57272.
- Nodule_CPD-6781 + Nodule_MNXM2 → Nodule_CPD-6782 + Nodule_MNXM9 in the cytosol. Nodule_R_RXN-7303_c, no gene assigned.
- Nodule_CPD-6782 + Nodule_MNXM2 → Nodule_CPD-6783 + Nodule_MNXM9 in the cytosol. Nodule_R_RXN-7304_c, no gene assigned.
- Nodule_CPD-6783 + Nodule_MNXM2 → Nodule_CPD-6746 + Nodule_MNXM9 in the cytosol. Nodule_R_RXN-7305_c, no gene assigned.
- Nodule_CPD-6701 + Nodule_MNXM2 → Nodule_MNXM9 + Nodule_MYO-INOSITOL in the cytosol. Nodule_R_RXN-10953_c, no gene assigned.
- Nodule_CPD-6702 + Nodule_MNXM2 → Nodule_MNXM9 + Nodule_MYO-INOSITOL in the cytosol. Nodule_R_RXN-10954_c, no gene assigned.
- Nodule_CPD-11932 + Nodule_MNXM2 → Nodule_AMP + Nodule_CPD-11561 + Nodule_MNXM1 in the cytosol. Nodule_R_RXN-10967_c, encoded by Nodule_GN7V-63688 or Nodule_GN7V-50747 or Nodule_GN7V-55978 or Nodule_GN7V-62753 or Nodule_GN7V-56721 or Nodule_GN7V-55146 or Nodule_GN7V-40751 or Nodule_GN7V-64535 or Nodule_GN7V-66955.
- Nodule_CPD-6991 + Nodule_MNXM1 + Nodule_MNXM4 + Nodule_NADPH → Nodule_CPD-15080 + Nodule_MNXM2 + Nodule_NADP in the cytosol. Nodule_R_RXN-14083_c, no gene assigned.
- Nodule_CPD-15080 + Nodule_MNXM1 ⇌ Nodule_CPD-15078 in the cytosol. Nodule_R_RXN-14084_c, no gene assigned.
- Nodule_CPD-12575 + Nodule_CPD-15078 → Nodule_CPD-15082 + 2 Nodule_MNXM1 + Nodule_UDP in the cytosol. Nodule_R_RXN-14085_c, encoded by Nodule_GN7V-63397 or Nodule_GN7V-54949.
- Nodule_CPD-15082 + Nodule_MNXM1 → Nodule_CPD-15084 + Nodule_MNXM2 in the cytosol. Nodule_R_RXN-14087_c, no gene assigned.
- Nodule_ATP + Nodule_MNXM2 → Nodule_ADP + Nodule_MNXM1 + Nodule_MNXM9 in the cytosol. Nodule_R_RXN-11109_c, no gene assigned.
- Nodule_CPD-6994 + 2 Nodule_MNXM1 + Nodule_NADPH → Nodule_CPD-11941 + Nodule_NADP in the cytosol. Nodule_R_RXN-14422_c, no gene assigned.
- Nodule_2-KETOGLUTARATE + Nodule_CPD-11941 + Nodule_MNXM1 + Nodule_MNXM4 → Nodule_CPD-11945 + Nodule_MNXM13 + Nodule_MNXM25 + 2 Nodule_MNXM2 in the cytosol. Nodule_R_RXN-14423_c, no gene assigned.
- Nodule_CPD-11945 + Nodule_CPD-12575 → Nodule_CPD-15269 + 2 Nodule_MNXM1 + Nodule_UDP in the cytosol. Nodule_R_RXN-14424_c, encoded by Nodule_GN7V-54480.
- Nodule_MNXM1 + Nodule_NADPH + Nodule_NARINGENIN-CMPD → Nodule_CPD-11940 + Nodule_NADP in the cytosol. Nodule_R_RXN-14425_c, no gene assigned.
- Nodule_2-KETOGLUTARATE + Nodule_CPD-11940 + Nodule_MNXM4 → Nodule_CPD-7096 + Nodule_MNXM13 + Nodule_MNXM25 + 2 Nodule_MNXM2 in the cytosol. Nodule_R_RXN-14426_c, no gene assigned.
- Nodule_CPD-12575 + Nodule_CPD-7096 → Nodule_CPD-15272 + Nodule_MNXM1 + Nodule_UDP in the cytosol. Nodule_R_RXN-14427_c, encoded by Nodule_GN7V-54480.
- Nodule_CPD-15486 + Nodule_MNXM1 + Nodule_MNXM4 + Nodule_NADPH → Nodule_CPD-15630 + Nodule_MNXM2 + Nodule_NADP in the cytosol. Nodule_R_RXN-14748_c, encoded by Nodule_GN7V-58429 or Nodule_GN7V-58024 or Nodule_GN7V-57770 or Nodule_GN7V-45294 or Nodule_GN7V-63290 or Nodule_GN7V-60247 or Nodule_GN7V-50235 or Nodule_GN7V-61936 or Nodule_GN7V-62032 or Nodule_GN7V-49993 or Nodule_GN7V-49092 or Nodule_GN7V-49024 or Nodule_GN7V-55615 or Nodule_GN7V-59655 or Nodule_GN7V-47297 or Nodule_GN7V-47270 or Nodule_GN7V-40619 or Nodule_GN7V-64569.
- Nodule_CPD-15630 + Nodule_S-ADENOSYLMETHIONINE → Nodule_ADENOSYL-HOMO-CYS + Nodule_CPD-16765 + Nodule_MNXM1 in the cytosol. Nodule_R_RXN-15528_c, no gene assigned.
- Nodule_CPD-16765 + Nodule_S-ADENOSYLMETHIONINE → Nodule_ADENOSYL-HOMO-CYS + Nodule_CPD-15477 + Nodule_MNXM1 in the cytosol. Nodule_R_RXN-15530_c, no gene assigned.
- Nodule_CPD-15631 + Nodule_MNXM1 + Nodule_MNXM4 + Nodule_NADPH → Nodule_CPD-15632 + Nodule_MNXM2 + Nodule_NADP in the cytosol. Nodule_R_RXN-14751_c, encoded by Nodule_GN7V-58429 or Nodule_GN7V-58024 or Nodule_GN7V-57770 or Nodule_GN7V-45294 or Nodule_GN7V-63290 or Nodule_GN7V-60247 or Nodule_GN7V-50235 or Nodule_GN7V-61936 or Nodule_GN7V-62032 or Nodule_GN7V-49993 or Nodule_GN7V-49092 or Nodule_GN7V-49024 or Nodule_GN7V-55615 or Nodule_GN7V-59655 or Nodule_GN7V-47297 or Nodule_GN7V-47270 or Nodule_GN7V-40619 or Nodule_GN7V-64569.
- Nodule_CPD-15632 + Nodule_S-ADENOSYLMETHIONINE → Nodule_ADENOSYL-HOMO-CYS + Nodule_CPD-15477 + Nodule_MNXM1 in the cytosol. Nodule_R_RXN-14752_c, no gene assigned.
- Nodule_CPD-7079 + Nodule_MNXM1 + Nodule_MNXM4 + Nodule_NADPH → Nodule_CPD-15634 + Nodule_MNXM2 + Nodule_NADP in the cytosol. Nodule_R_RXN-14754_c, encoded by Nodule_GN7V-58429 or Nodule_GN7V-58024 or Nodule_GN7V-57770 or Nodule_GN7V-45294 or Nodule_GN7V-63290 or Nodule_GN7V-60247 or Nodule_GN7V-50235 or Nodule_GN7V-61936 or Nodule_GN7V-62032 or Nodule_GN7V-49993 or Nodule_GN7V-49092 or Nodule_GN7V-49024 or Nodule_GN7V-55615 or Nodule_GN7V-59655 or Nodule_GN7V-47297 or Nodule_GN7V-47270 or Nodule_GN7V-40619 or Nodule_GN7V-64569.
- Nodule_CPD-12082 + Nodule_MNXM2 → Nodule_CPD-12083 + Nodule_MNXM97 in the cytosol. Nodule_R_RXN-11112_c, encoded by Nodule_GN7V-64540 or Nodule_GN7V-64603 or Nodule_GN7V-64711 or Nodule_GN7V-64755 or Nodule_GN7V-64860 or Nodule_GN7V-64989 or Nodule_GN7V-65103 or Nodule_GN7V-65408 or Nodule_GN7V-65692 or Nodule_GN7V-66051 or Nodule_GN7V-66128 or Nodule_GN7V-66390 or Nodule_GN7V-66666 or Nodule_GN7V-67201 or Nodule_GN7V-67296.
- Nodule_MNXM97 → Nodule_CPD-674 + Nodule_MNXM15 in the cytosol. Nodule_R_PHENYLALANINE-AMMONIA-LYASE-RXN_c, encoded by Nodule_GN7V-43974 or Nodule_GN7V-44073 or Nodule_GN7V-49999 or Nodule_GN7V-53008 or Nodule_GN7V-55390 or Nodule_GN7V-61343 or Nodule_GN7V-63379 or Nodule_GN7V-63870.
- Nodule_CPD-674 + Nodule_S-ADENOSYLMETHIONINE → Nodule_ADENOSYL-HOMO-CYS + Nodule_CPD-6421 in the cytosol. Nodule_R_RXN-6721_c, no gene assigned.
- Nodule_CPD-674 + Nodule_MNXM1 + Nodule_MNXM4 + Nodule_NADPH → Nodule_2-COUMARATE + Nodule_MNXM2 + Nodule_NADP in the cytosol. Nodule_R_TRANS-CINNAMATE-2-MONOOXYGENASE-RXN_c, no gene assigned.
- Nodule_2-COUMARATE + Nodule_CPD-12575 → Nodule_CPD-459 + Nodule_MNXM1 + Nodule_UDP in the cytosol. Nodule_R_2.4.1.114-RXN_c, encoded by Nodule_GN7V-42717 or Nodule_GN7V-55129 or Nodule_GN7V-46804 or Nodule_GN7V-42579 or Nodule_GN7V-53610 or Nodule_GN7V-41356 or Nodule_GN7V-58566.
- Nodule_CPD-459 → Nodule_CPD-7417 in the cytosol. Nodule_R_RXN-8035_c, no gene assigned.
- Nodule_CPD-7417 + Nodule_MNXM2 → Nodule_CPD-7418 + Nodule_GLC in the cytosol. Nodule_R_RXN-8036_c, encoded by Nodule_GN7V-62722 or Nodule_GN7V-43202 or Nodule_GN7V-58724 or Nodule_GN7V-40563.
- Nodule_CPD-7418 + Nodule_MNXM1 → Nodule_COUMARIN + Nodule_MNXM2 in the cytosol. Nodule_R_RXN-8037_c, no gene assigned.
- Nodule_CPD0-1905 + Nodule_MNXM2 → Nodule_CPD-12365 + Nodule_MNXM1 + Nodule_PPI in the cytosol. Nodule_R_RXN-11396_c, encoded by Nodule_GN7V-44698 or Nodule_GN7V-49923 or Nodule_GN7V-42032 or Nodule_GN7V-51401 or Nodule_GN7V-66322 or Nodule_GN7V-66363 or Nodule_GN7V-66737.
- Nodule_LEUCOPELARGONIDIN-CMPD + Nodule_MNXM1 + Nodule_NADPH → Nodule_CPD-1962 + Nodule_MNXM2 + Nodule_NADP in the cytosol. Nodule_R_RXN-1481_c, no gene assigned.
- Nodule_CPD-12366 + Nodule_MNXM2 → Nodule_CPD-12367 + Nodule_MNXM1 + Nodule_PPI in the cytosol. Nodule_R_RXN-11397_c, encoded by Nodule_GN7V-44698 or Nodule_GN7V-49923 or Nodule_GN7V-42032 or Nodule_GN7V-51401 or Nodule_GN7V-66322 or Nodule_GN7V-66737.
- Nodule_CPD-590 + Nodule_MNXM1 + Nodule_NADPH → Nodule_CPD-1961 + Nodule_MNXM2 + Nodule_NADP in the cytosol. Nodule_R_RXN-1484_c, encoded by Nodule_GN7V-51618 or Nodule_GN7V-51143.
- Nodule_CPD-12384 + Nodule_MNXM2 → Nodule_CPD-12385 + Nodule_MNXM89557 in the cytosol. Nodule_R_RXN-11428_c, encoded by Nodule_GN7V-57455 or Nodule_GN7V-57630 or Nodule_GN7V-62710 or Nodule_GN7V-63908.
- Nodule_3OH-4P-OH-ALPHA-KETOBUTYRATE + Nodule_MNXM89557 → Nodule_2-KETOGLUTARATE + Nodule_4-PHOSPHONOOXY-THREONINE in the cytosol. Nodule_R_PSERTRANSAMPYR-RXN_c, encoded by Nodule_GN7V-66217 or Nodule_GN7V-40719 or Nodule_GN7V-59955 or Nodule_GN7V-62985.
- Nodule_2-KETOGLUTARATE + Nodule_MNXM97 ⇌ Nodule_MNXM89557 + Nodule_PHENYL-PYRUVATE in the cytosol. Nodule_R_RXN-10814_c, no gene assigned.
- Nodule_ATP + Nodule_MNXM89557 + Nodule_P-AMINO-BENZOATE → Nodule_AMP + Nodule_CPD0-889 + Nodule_MNXM1 + Nodule_PPI in the cytosol. Nodule_R_RXN-10884_c, encoded by Nodule_GN7V-66503 or Nodule_GN7V-57762.
- Nodule_3-oxo-hexanoyl-ACPs + Nodule_MALONYL-ACP + 3 Nodule_MNXM1 + 2 Nodule_NADPH → Nodule_3-Oxo-octanoyl-ACPs + Nodule_ACP + Nodule_MNXM13 + Nodule_MNXM2 + 2 Nodule_NADP in the cytosol. Nodule_R_RXN-14972_c, no gene assigned.
- Nodule_3-Oxo-octanoyl-ACPs + 2 Nodule_MNXM1 + 2 Nodule_NADPH → Nodule_MNXM2 + 2 Nodule_NADP + Nodule_OCTANOYL-ACP in the cytosol. Nodule_R_RXN-14973_c, no gene assigned.
- Nodule_CPD-12486 + Nodule_MNXM2 → Nodule_CPD-12491 + Nodule_MNXM15 + Nodule_MNXM23 in the cytosol. Nodule_R_RXN-11524_c, encoded by Nodule_GN7V-64935 or Nodule_GN7V-65052 or Nodule_GN7V-66151 or Nodule_GN7V-66795 or Nodule_GN7V-66872 or Nodule_GN7V-66961 or Nodule_GN7V-41903.
- Nodule_MNXM23 + Nodule_MNXM53 ⇌ Nodule_MNXM32 + Nodule_OH-PYR in the cytosol. Nodule_R_SERINE--PYRUVATE-AMINOTRANSFERASE-RXN_c, encoded by Nodule_GN7V-59731 or Nodule_GN7V-45255 or Nodule_GN7V-56967.
- Nodule_MNXM1 + Nodule_NADPH + Nodule_OH-PYR → Nodule_GLYCERATE + Nodule_NADP in the cytosol. Nodule_R_RXN0-300_c, encoded by Nodule_GN7V-45870.
- Nodule_NADP + Nodule_R-3-hydroxycerotoyl-ACPs → Nodule_3-oxo-cerotoyl-ACPs + Nodule_MNXM1 + Nodule_NADPH in the cytosol. Nodule_R_RXN-10060_c, no gene assigned.
- Nodule_CPD-15449 + Nodule_MNXM1 + Nodule_MNXM4 + Nodule_NADPH → Nodule_CPD-15447 + Nodule_MNXM2 + Nodule_NADP in the cytosol. Nodule_R_RXN-14978_c, encoded by Nodule_GN7V-58584.
- Nodule_CPD-9995 + Nodule_MNXM2 + Nodule_NADP → Nodule_CPD-313 + Nodule_L-ASPARTATE-SEMIALDEHYDE + Nodule_MNXM1 + Nodule_NADPH in the cytosol. Nodule_R_RXN-11565_c, encoded by Nodule_GN7V-64826.
- Nodule_CPD-313 + Nodule_MNXM2 + Nodule_MNXM4 → Nodule_CPD-6082 + Nodule_MNXM15 + Nodule_MNXM22 in the cytosol. Nodule_R_RXN-6381_c, no gene assigned.
- Nodule_CPD-6082 + Nodule_MNXM2 + Nodule_NAD → Nodule_B-ALANINE + 2 Nodule_MNXM1 + Nodule_NADH in the cytosol. Nodule_R_RXN-6382-NAD_c, no gene assigned.
- Nodule_CPD-7733 + Nodule_MNXM1 + Nodule_MNXM4 + Nodule_NADPH → Nodule_CPD-15913 + Nodule_MNXM2 + Nodule_NADP in the cytosol. Nodule_R_RXN-15029-NADP_c, encoded by Nodule_GN7V-51284 or Nodule_GN7V-46480 or Nodule_GN7V-64983 or Nodule_GN7V-66849.
- Nodule_CPD-10012 + Nodule_MNXM2 + Nodule_NADP → Nodule_L-ASPARTATE-SEMIALDEHYDE + Nodule_MNXM118 + Nodule_MNXM1 + Nodule_NADPH in the cytosol. Nodule_R_RXN-11566_c, encoded by Nodule_GN7V-64826.
- Nodule_CPD-7733 + Nodule_MNXM1 + Nodule_MNXM4 + Nodule_NADH → Nodule_CPD-15913 + Nodule_MNXM2 + Nodule_NAD in the cytosol. Nodule_R_RXN-15029-NAD_c, encoded by Nodule_GN7V-51284 or Nodule_GN7V-46480 or Nodule_GN7V-64983 or Nodule_GN7V-66849.
- Nodule_FARNESYL-PP + Nodule_MNXM2 → Nodule_CPD-8843 + Nodule_PPI in the cytosol. Nodule_R_RXN-11575_c, no gene assigned.
- Nodule_CPD-8843 + Nodule_MNXM1 + Nodule_MNXM4 + Nodule_NADPH → Nodule_CPD-8844 + Nodule_CPD-8847 + 2 Nodule_MNXM2 + Nodule_NADP in the cytosol. Nodule_R_RXN-8619_c, no gene assigned.
- Nodule_2-TRANS6-TRANS-FARNESAL + Nodule_MNXM2 + Nodule_NAD → Nodule_CPD-12585 + 2 Nodule_MNXM1 + Nodule_NADH in the cytosol. Nodule_R_RXN-11619_c, no gene assigned.
- Nodule_CPD-15924 + Nodule_MNXM1 + Nodule_NADPH → Nodule_L-1-LYSOPHOSPHATIDATE + Nodule_NADP in the cytosol. Nodule_R_RXN-15046_c, encoded by Nodule_GN7V-54978 or Nodule_GN7V-66930.
- 3 Nodule_NADP + Nodule_PHYTYL-PYROPHOSPHATE → Nodule_GERANYLGERANYL-PP + 3 Nodule_MNXM1 + 3 Nodule_NADPH in the cytosol. Nodule_R_RXN-10625_c, encoded by Nodule_GN7V-44019 or Nodule_GN7V-59008 or Nodule_GN7V-63559.
- 2 Nodule_GERANYLGERANYL-PP → Nodule_CPD-464 + Nodule_PPI in the cytosol. Nodule_R_2.5.1.32-RXN_c, encoded by Nodule_GN7V-40607 or Nodule_GN7V-41075 or Nodule_GN7V-47026 or Nodule_GN7V-54165 or Nodule_GN7V-55899 or Nodule_GN7V-58128 or Nodule_GN7V-58339 or Nodule_GN7V-59804 or Nodule_GN7V-63707.
- Nodule_CPD-464 → Nodule_CPD-12321 + Nodule_PPI in the cytosol. Nodule_R_RXNARA-8002_c, encoded by Nodule_GN7V-40607 or Nodule_GN7V-41075 or Nodule_GN7V-47026 or Nodule_GN7V-54165 or Nodule_GN7V-55899 or Nodule_GN7V-58128 or Nodule_GN7V-58339 or Nodule_GN7V-59804 or Nodule_GN7V-63707.
- Nodule_CPD-12321 + 2 Nodule_PLASTOQUINONE → Nodule_CPD-7535 + 2 Nodule_Plastoquinols in the cytosol. Nodule_R_RXN-11355_c, encoded by Nodule_GN7V-55232 or Nodule_GN7V-59278 or Nodule_GN7V-65563.
- Nodule_CPD-7535 → Nodule_CPD-7526 in the cytosol. Nodule_R_RXN-11354_c, encoded by Nodule_GN7V-48981 or Nodule_GN7V-53509.
- Nodule_CPD-12321 + Nodule_PLASTOQUINONE → Nodule_CPD-13171 + Nodule_Plastoquinols in the cytosol. Nodule_R_RXN-12243_c, encoded by Nodule_GN7V-55232 or Nodule_GN7V-59278 or Nodule_GN7V-65563.
- Nodule_CPD-13171 + Nodule_PLASTOQUINONE → Nodule_CPD-7535 + Nodule_Plastoquinols in the cytosol. Nodule_R_RXN-12244_c, encoded by Nodule_GN7V-55232 or Nodule_GN7V-59278 or Nodule_GN7V-65563.
- Nodule_GERANYLGERANYL-PP + Nodule_SN-GLYCEROL-1-PHOSPHATE → Nodule_PPI + Nodule_SN-GERANYLGERANYLGLYCERYL-1-PHOSPHATE in the cytosol. Nodule_R_2.5.1.41-RXN_c, encoded by Nodule_GN7V-65929.
- Nodule_GERANYLGERANYL-PP → Nodule_ENT-COPALYL-DIPHOSPHATE in the cytosol. Nodule_R_5.5.1.13-RXN_c, encoded by Nodule_GN7V-48223 or Nodule_GN7V-40798 or Nodule_GN7V-45819 or Nodule_GN7V-48316 or Nodule_GN7V-61238.
- Nodule_ENT-COPALYL-DIPHOSPHATE → Nodule_CPD1F-128 + Nodule_PPI in the cytosol. Nodule_R_4.2.3.19-RXN_c, encoded by Nodule_GN7V-63459 or Nodule_GN7V-42176 or Nodule_GN7V-43112 or Nodule_GN7V-43983 or Nodule_GN7V-49550 or Nodule_GN7V-50788 or Nodule_GN7V-53286 or Nodule_GN7V-53558 or Nodule_GN7V-58207 or Nodule_GN7V-63766.
- 5 Nodule_DELTA3-ISOPENTENYL-PP + Nodule_GERANYLGERANYL-PP → 5 Nodule_PPI + Nodule_SOLANESYL-PYROPHOSPHATE in the cytosol. Nodule_R_RXN-11486_c, encoded by Nodule_GN7V-45865 or Nodule_GN7V-44331 or Nodule_GN7V-45670 or Nodule_GN7V-64966 or Nodule_GN7V-62846 or Nodule_GN7V-61139.
- Nodule_4-hydroxybenzoate + Nodule_SOLANESYL-PYROPHOSPHATE → Nodule_NONAPRENYL-4-HYDROXYBENZOATE + Nodule_PPI in the cytosol. Nodule_R_2.5.1.39-RXN_c, encoded by Nodule_GN7V-50439 or Nodule_GN7V-48434.
- Nodule_HOMOGENTISATE + Nodule_MNXM1 + Nodule_SOLANESYL-PYROPHOSPHATE → Nodule_2-METHYL-6-SOLANYL-14-BENZOQUINONE + Nodule_MNXM13 + Nodule_PPI in the cytosol. Nodule_R_RXN-2761_c, encoded by Nodule_GN7V-63191 or Nodule_GN7V-62864 or Nodule_GN7V-64539 or Nodule_GN7V-64624 or Nodule_GN7V-65698 or Nodule_GN7V-66911.
- Nodule_2-METHYL-6-SOLANYL-14-BENZOQUINONE + Nodule_S-ADENOSYLMETHIONINE → Nodule_ADENOSYL-HOMO-CYS + Nodule_CPD-12829 + Nodule_MNXM1 in the cytosol. Nodule_R_RXN-2762_c, encoded by Nodule_GN7V-65297 or Nodule_GN7V-65946 or Nodule_GN7V-42964 or Nodule_GN7V-48246 or Nodule_GN7V-52897 or Nodule_GN7V-57011 or Nodule_GN7V-60519.
- Nodule_CPD-16013 + Nodule_MNXM1 + Nodule_MNXM2 → Nodule_2-OXOBUTANOATE + Nodule_MNXM15 in the cytosol. Nodule_R_RXN-15123_c, no gene assigned.
- Nodule_CPD-16015 + Nodule_MNXM1 + Nodule_MNXM2 → Nodule_MNXM15 + Nodule_MNXM23 in the cytosol. Nodule_R_RXN-15127_c, encoded by Nodule_GN7V-64685 or Nodule_GN7V-65708 or Nodule_GN7V-65952 or Nodule_GN7V-66224.
- Nodule_CPD-16497 + Nodule_MNXM1 → Nodule_CPD-7898 + Nodule_MNXM13 in the cytosol. Nodule_R_RXN-15283_c, encoded by Nodule_GN7V-50403 or Nodule_GN7V-63004 or Nodule_GN7V-47730 or Nodule_GN7V-64844 or Nodule_GN7V-65718 or Nodule_GN7V-66981.
- Nodule_CPD-14312 + 2 Nodule_MNXM1 + 2 Nodule_MNXM4 + 2 Nodule_NADPH → Nodule_CPD-16534 + 3 Nodule_MNXM2 + 2 Nodule_NADP in the cytosol. Nodule_R_RXN-15325_c, encoded by Nodule_GN7V-42857.
- Nodule_CPD-12581 + Nodule_MNXM2 + Nodule_MNXM4 → Nodule_2-TRANS6-TRANS-FARNESAL + Nodule_MNXM22 + Nodule_MNXM55 in the cytosol. Nodule_R_RXN-11623_c, encoded by Nodule_GN7V-46057.
- Nodule_MNXM55 + Nodule_O-SUCCINYL-L-HOMOSERINE → Nodule_L-CYSTATHIONINE + Nodule_MNXM1 + Nodule_MNXM25 in the cytosol. Nodule_R_O-SUCCHOMOSERLYASE-RXN_c, encoded by Nodule_GN7V-45768 or Nodule_GN7V-53853 or Nodule_GN7V-61827.
- Nodule_L-CYSTATHIONINE → Nodule_CPD-15056 + Nodule_MNXM1 + Nodule_MNXM55 in the cytosol. Nodule_R_RXN-14048_c, no gene assigned.
- Nodule_CPD-15056 → Nodule_CPD-16013 in the cytosol. Nodule_R_RXN-15121_c, no gene assigned.
- Nodule_CPD1F-766 + Nodule_MNXM1 + Nodule_P-COUMAROYL-COA → Nodule_CO-A + Nodule_CPD-16541 in the cytosol. Nodule_R_RXN-15327_c, encoded by Nodule_GN7V-52027 or Nodule_GN7V-63969 or Nodule_GN7V-45154 or Nodule_GN7V-57170 or Nodule_GN7V-54216 or Nodule_GN7V-56186 or Nodule_GN7V-49967 or Nodule_GN7V-54982 or Nodule_GN7V-47536 or Nodule_GN7V-59174 or Nodule_GN7V-40650.
- Nodule_CPD-16541 + Nodule_UDP-D-XYLOSE → Nodule_CPD-16536 + Nodule_MNXM1 + Nodule_UDP in the cytosol. Nodule_R_RXN-15328_c, encoded by Nodule_GN7V-56652.
- Nodule_CPD-12575 + Nodule_CPD-16536 → Nodule_CPD-16537 + Nodule_MNXM1 + Nodule_UDP in the cytosol. Nodule_R_RXN-15330_c, no gene assigned.
- Nodule_CPD-16537 + Nodule_MALONYL-COA + Nodule_MNXM1 → Nodule_CO-A + Nodule_CPD-16538 in the cytosol. Nodule_R_RXN-15331_c, no gene assigned.
- Nodule_1-O-SINAPOYL-BETA-D-GLUCOSE + Nodule_CPD-16538 → Nodule_CPD-16539 + Nodule_GLC in the cytosol. Nodule_R_RXN-15332_c, no gene assigned.
- Nodule_1-O-SINAPOYL-BETA-D-GLUCOSE + Nodule_CPD-16539 → Nodule_CPD-16540 + Nodule_MNXM1 + Nodule_SINAPATE in the cytosol. Nodule_R_RXN-15333_c, no gene assigned.
- Nodule_MNXM1 + Nodule_MNXM4 + Nodule_NADPH + Nodule_NARINGENIN-CMPD → Nodule_CPD-3161 + Nodule_MNXM2 + Nodule_NADP in the cytosol. Nodule_R_RXN-1541_c, encoded by Nodule_GN7V-45732 or Nodule_GN7V-57084 or Nodule_GN7V-63212 or Nodule_GN7V-64128 or Nodule_G-3601.
- Nodule_CPD-3161 → Nodule_CPD-3141 + Nodule_MNXM1 + Nodule_MNXM2 in the cytosol. Nodule_R_RXN-3303_c, encoded by Nodule_GN7V-42503 or Nodule_GN7V-43238 or Nodule_GN7V-46271 or Nodule_GN7V-48626 or Nodule_GN7V-50903 or Nodule_GN7V-51457 or Nodule_GN7V-51470 or Nodule_GN7V-54843 or Nodule_GN7V-61969 or Nodule_GN7V-63892 or Nodule_G-5704.
- Nodule_CPD-12575 + Nodule_CPD-3141 → Nodule_CPD-3421 + Nodule_UDP in the cytosol. Nodule_R_RXN-3581_c, no gene assigned.
- Nodule_CPD-3421 + Nodule_MALONYL-COA → Nodule_CO-A + Nodule_CPD-3422 in the cytosol. Nodule_R_RXN-3583_c, no gene assigned.
- Nodule_CPD-3422 + Nodule_MNXM2 → Nodule_CPD-3421 + Nodule_MNXM1 + Nodule_MNXM477 in the cytosol. Nodule_R_RXN-3592_c, no gene assigned.
- Nodule_CPD-3421 + Nodule_MNXM2 → Nodule_CPD-3141 + Nodule_GLC + Nodule_MNXM1 in the cytosol. Nodule_R_RXN-3590_c, no gene assigned.
- Nodule_CPD-3141 + Nodule_S-ADENOSYLMETHIONINE → Nodule_ADENOSYL-HOMO-CYS + Nodule_CPD-3521 in the cytosol. Nodule_R_RXN-3642_c, no gene assigned.
- Nodule_CPD-3141 + Nodule_S-ADENOSYLMETHIONINE → Nodule_ADENOSYL-HOMO-CYS + Nodule_BIOCHANIN-A + Nodule_MNXM1 in the cytosol. Nodule_R_RXN-3645_c, no gene assigned.
- Nodule_BIOCHANIN-A + Nodule_MNXM1 + Nodule_MNXM4 + Nodule_NADPH → Nodule_CPD-3622 + Nodule_MNXM2 + Nodule_NADP in the cytosol. Nodule_R_RXN-3761_c, encoded by Nodule_GN7V-66826 or Nodule_GN7V-44322 or Nodule_GN7V-47456.
- Nodule_KDO2-LIPID-A + Nodule_MNXM2 → Nodule_CPD-12903 + Nodule_KDO in the cytosol. Nodule_R_RXN-11916_c, encoded by Nodule_GN7V-64743 or Nodule_GN7V-65712 or Nodule_GN7V-66013.
- Nodule_CPD0-2184 + Nodule_MNXM2 → Nodule_CPD-14447 + Nodule_MNXM1 + Nodule_MNXM93 in the cytosol. Nodule_R_RXN-12070_c, encoded by Nodule_GN7V-64820 or Nodule_GN7V-65582 or Nodule_GN7V-66074 or Nodule_GN7V-66544 or Nodule_GN7V-66962.
- Nodule_CPD-16675 + Nodule_MNXM1 + Nodule_MNXM4 + Nodule_NADPH → Nodule_CPD-16676 + Nodule_MNXM2 + Nodule_NADP in the cytosol. Nodule_R_RXN-15433_c, encoded by Nodule_GN7V-67287.
- Nodule_CPD-13014 + Nodule_MNXM2 → Nodule_BUTYRIC_ACID + Nodule_CPD-13040 + Nodule_MNXM1 in the cytosol. Nodule_R_RXN-12086_c, encoded by Nodule_GN7V-66374.
- Nodule_CPD-4751 + Nodule_MNXM1 + Nodule_MNXM4 + Nodule_NADPH → Nodule_CPD-16689 + Nodule_MNXM2 + Nodule_NADP in the cytosol. Nodule_R_RXN-15444_c, no gene assigned.
- Nodule_MNXM2 + Nodule_VINYL-ACETATE → Nodule_ALLYL-ALCOHOL + Nodule_FORMATE in the cytosol. Nodule_R_RXN-12087_c, encoded by Nodule_GN7V-66374.
- Nodule_MNXM2 + Nodule_MNXM4 + Nodule_SPERMIDINE → Nodule_CPD-6082 + Nodule_MNXM118 + Nodule_MNXM22 in the cytosol. Nodule_R_RXN-12089_c, encoded by Nodule_GN7V-57491 or Nodule_GN7V-57836 or Nodule_GN7V-59157 or Nodule_GN7V-56338 or Nodule_GN7V-44932 or Nodule_GN7V-43756 or Nodule_GN7V-49764 or Nodule_GN7V-60976 or Nodule_GN7V-60836 or Nodule_GN7V-47911 or Nodule_GN7V-53484 or Nodule_GN7V-41254 or Nodule_GN7V-53025 or Nodule_GN7V-40510 or Nodule_GN7V-58466 or Nodule_GN7V-46016 or Nodule_GN7V-62231 or Nodule_GN7V-59659 or Nodule_GN7V-48571 or Nodule_GN7V-60367 or Nodule_GN7V-59372 or Nodule_GN7V-64417.
- Nodule_MNXM2 + Nodule_MNXM4 + Nodule_N1-ACETYLSPERMINE → Nodule_CPD-10687 + Nodule_MNXM22 + Nodule_SPERMIDINE in the cytosol. Nodule_R_RXN-12090_c, encoded by Nodule_GN7V-57491 or Nodule_GN7V-57836 or Nodule_GN7V-59157 or Nodule_GN7V-56338 or Nodule_GN7V-44932 or Nodule_GN7V-43756 or Nodule_GN7V-49764 or Nodule_GN7V-60976 or Nodule_GN7V-60836 or Nodule_GN7V-47911 or Nodule_GN7V-53484 or Nodule_GN7V-41254 or Nodule_GN7V-53025 or Nodule_GN7V-40510 or Nodule_GN7V-58466 or Nodule_GN7V-46016 or Nodule_GN7V-62231 or Nodule_GN7V-59659 or Nodule_GN7V-48571 or Nodule_GN7V-60367 or Nodule_GN7V-59372 or Nodule_GN7V-64417.
- Nodule_S-ADENOSYLMETHIONINAMINE + Nodule_SPERMIDINE → Nodule_5-METHYLTHIOADENOSINE + Nodule_CPD-11647 + Nodule_MNXM1 in the cytosol. Nodule_R_RXN-11190_c, encoded by Nodule_GN7V-66068 or Nodule_GN7V-51158 or Nodule_GN7V-59795 or Nodule_GN7V-63457.
- Nodule_CPD-9413 + Nodule_MNXM1 + Nodule_MNXM4 + Nodule_NADPH → Nodule_CPD-16700 + Nodule_MNXM2 + Nodule_NADP in the cytosol. Nodule_R_RXN-15458_c, encoded by Nodule_GN7V-45932 or Nodule_GN7V-55678 or Nodule_GN7V-48277 or Nodule_GN7V-48017 or Nodule_GN7V-66513 or Nodule_GN7V-67036.
- Nodule_CPD-16700 + Nodule_MNXM1 → Nodule_CPD-9410 + Nodule_MNXM2 in the cytosol. Nodule_R_RXN-15459_c, no gene assigned.
- Nodule_CPD-9410 + Nodule_MNXM1 + Nodule_MNXM4 + Nodule_NADPH → Nodule_CPD-16766 + Nodule_MNXM2 + Nodule_NADP in the cytosol. Nodule_R_RXN-15531_c, no gene assigned.
- Nodule_CPD-16766 + Nodule_MNXM1 + Nodule_MNXM4 + Nodule_NADPH → Nodule_CPD-16767 + Nodule_MNXM2 + Nodule_NADP in the cytosol. Nodule_R_RXN-15532_c, encoded by Nodule_GN7V-53531 or Nodule_GN7V-60004 or Nodule_GN7V-45119 or Nodule_GN7V-44363 or Nodule_GN7V-62020 or Nodule_GN7V-55952 or Nodule_GN7V-48669 or Nodule_GN7V-43886 or Nodule_GN7V-56783.
- Nodule_CPD-13091 + Nodule_MNXM2 → Nodule_CPD-13093 in the cytosol. Nodule_R_RXN-12140_c, no gene assigned.
- Nodule_CPD-13089 + Nodule_MNXM2 → Nodule_CPD-13094 in the cytosol. Nodule_R_RXN-12141_c, no gene assigned.
- Nodule_CPD-13090 + Nodule_MNXM2 → Nodule_CPD-13092 in the cytosol. Nodule_R_RXN-12142_c, no gene assigned.
- Nodule_LACTALD + Nodule_MNXM2 + Nodule_NADP → Nodule_L-LACTATE + 2 Nodule_MNXM1 + Nodule_NADPH in the cytosol. Nodule_R_RXN-12165_c, no gene assigned.
- Nodule_CPD-9413 + Nodule_MNXM1 + Nodule_MNXM4 + Nodule_NADPH → Nodule_CPD-16701 + Nodule_MNXM2 + Nodule_NADP in the cytosol. Nodule_R_RXN-15460_c, no gene assigned.
- Nodule_CTP + Nodule_MNXM2 → Nodule_CDP + Nodule_MNXM1 + Nodule_MNXM9 in the cytosol. Nodule_R_RXN-12195_c, encoded by Nodule_GN7V-46515.
- Nodule_CPD-4751 + Nodule_MNXM1 + Nodule_MNXM4 + Nodule_NADPH → Nodule_CPD-16719 + Nodule_MNXM2 + Nodule_NADP in the cytosol. Nodule_R_RXN-15462_c, encoded by Nodule_GN7V-67287.
- Nodule_MNXM2 + Nodule_UTP → Nodule_MNXM1 + Nodule_MNXM9 + Nodule_UDP in the cytosol. Nodule_R_RXN-12196_c, encoded by Nodule_GN7V-45860 or Nodule_GN7V-61299 or Nodule_GN7V-61016 or Nodule_GN7V-63180 or Nodule_GN7V-46515.
- Nodule_CPD-520 + Nodule_MNXM1 + Nodule_MNXM4 + Nodule_NADPH → Nodule_334578-HEXAHYDROXYFLAVONE + Nodule_MNXM2 + Nodule_NADP in the cytosol. Nodule_R_RXN-15522_c, no gene assigned.
- Nodule_334578-HEXAHYDROXYFLAVONE + Nodule_S-ADENOSYLMETHIONINE → Nodule_33457-PENTAHYDROXY-8-METHOXYFLAVON + Nodule_ADENOSYL-HOMO-CYS + Nodule_MNXM1 in the cytosol. Nodule_R_2.1.1.88-RXN_c, encoded by Nodule_GN7V-62489.
- Nodule_33457-PENTAHYDROXY-8-METHOXYFLAVON + Nodule_S-ADENOSYLMETHIONINE → Nodule_ADENOSYL-HOMO-CYS + Nodule_CPD-16777 + Nodule_MNXM1 in the cytosol. Nodule_R_RXN-15536_c, encoded by Nodule_GN7V-62489.
- Nodule_CPD-9410 + Nodule_MNXM1 + Nodule_MNXM4 + Nodule_NADPH → Nodule_CPD-16771 + Nodule_MNXM2 + Nodule_NADP in the cytosol. Nodule_R_RXN-15533_c, encoded by Nodule_GN7V-53531 or Nodule_GN7V-60004 or Nodule_GN7V-45119 or Nodule_GN7V-44363 or Nodule_GN7V-62020 or Nodule_GN7V-55952 or Nodule_GN7V-48669 or Nodule_GN7V-43886 or Nodule_GN7V-56783.
- 2 Nodule_MNXM2 + Nodule_UTP → 2 Nodule_MNXM1 + 2 Nodule_MNXM9 + Nodule_UMP in the cytosol. Nodule_R_RXN-12199_c, encoded by Nodule_GN7V-45860 or Nodule_GN7V-61299 or Nodule_GN7V-61016 or Nodule_GN7V-63180.
- Nodule_HOMOGENTISATE + Nodule_MNXM1 + Nodule_PHYTYL-PYROPHOSPHATE → Nodule_MNXM13 + Nodule_MPBQ + Nodule_PPI in the cytosol. Nodule_R_RXN-2541_c, encoded by Nodule_GN7V-49517 or Nodule_GN7V-63515.
- Nodule_MPBQ + Nodule_S-ADENOSYLMETHIONINE → Nodule_ADENOSYL-HOMO-CYS + Nodule_DMPBQ + Nodule_MNXM1 in the cytosol. Nodule_R_RXN-2542_c, encoded by Nodule_GN7V-65297 or Nodule_GN7V-65946 or Nodule_GN7V-42964 or Nodule_GN7V-48246 or Nodule_GN7V-52897 or Nodule_GN7V-57011 or Nodule_GN7V-60519.
- Nodule_GAMA-TOCOPHEROL ⇌ Nodule_DMPBQ in the cytosol. Nodule_R_RXN-2543_c, encoded by Nodule_GN7V-41307 or Nodule_GN7V-43297 or Nodule_GN7V-50875.
- Nodule_CPD-412 + Nodule_MNXM1 + Nodule_MNXM4 + Nodule_NADPH → Nodule_CAFFEOYLSHIKIMATE + Nodule_MNXM2 + Nodule_NADP in the cytosol. Nodule_R_RXN-2581_c, no gene assigned.
- Nodule_CTP + 2 Nodule_MNXM2 → Nodule_CMP + 2 Nodule_MNXM1 + 2 Nodule_MNXM9 in the cytosol. Nodule_R_RXN-12200_c, no gene assigned.
- 3 Nodule_MALONYL-COA + 4 Nodule_MNXM1 + Nodule_NADPH + Nodule_P-COUMAROYL-COA → 4 Nodule_CO-A + Nodule_CPD-3041 + 3 Nodule_MNXM13 + Nodule_MNXM2 + Nodule_NADP in the cytosol. Nodule_R_RXN-3142_c, encoded by Nodule_GN7V-43567 or Nodule_GN7V-46272 or Nodule_GN7V-46652 or Nodule_GN7V-48148 or Nodule_GN7V-52826 or Nodule_GN7V-62450 or Nodule_G-3771 or Nodule_G-3782.
- Nodule_CPD-3041 ⇌ Nodule_CPD-3061 in the cytosol. Nodule_R_RXN-3221_c, no gene assigned.
- Nodule_CPD-3061 + Nodule_MNXM1 + Nodule_MNXM4 + Nodule_NADPH → Nodule_2-HYDROXYISOFLAVANONE + Nodule_MNXM2 + Nodule_NADP in the cytosol. Nodule_R_RXN-3283_c, encoded by Nodule_GN7V-45732 or Nodule_GN7V-57084 or Nodule_GN7V-63212 or Nodule_GN7V-64128 or Nodule_G-3601.
- Nodule_2-HYDROXYISOFLAVANONE → Nodule_DAIDZEIN + Nodule_MNXM2 in the cytosol. Nodule_R_RXN-3284_c, encoded by Nodule_GN7V-42503 or Nodule_GN7V-43238 or Nodule_GN7V-46271 or Nodule_GN7V-48626 or Nodule_GN7V-50903 or Nodule_GN7V-51457 or Nodule_GN7V-51470 or Nodule_GN7V-54843 or Nodule_GN7V-61969 or Nodule_GN7V-63892 or Nodule_G-5704.
- Nodule_DAIDZEIN + Nodule_S-ADENOSYLMETHIONINE → Nodule_ADENOSYL-HOMO-CYS + Nodule_CPD-3343 + Nodule_MNXM1 in the cytosol. Nodule_R_RXN-3481_c, encoded by Nodule_GN7V-58470 or Nodule_GN7V-63690 or Nodule_GN7V-61430 or Nodule_GN7V-58078 or Nodule_GN7V-43180 or Nodule_GN7V-48325 or Nodule_GN7V-52819 or Nodule_GN7V-53738 or Nodule_GN7V-47303 or Nodule_GN7V-59334 or Nodule_GN7V-53212.